One subsystem of AGORA2 Acinetobacter baumannii AB 2008 15 71, a genome-scale metabolic model of Acinetobacter baumannii AB 2008 15 71, version 2.01: 4 reactions and 7 genes.

1. 2,5-dioxopentanoate:NADP+ 5-oxidoreductase, EC 1.2.1.3, 1.2.1.26
   2,5-Dioxopentanoate + H2O + NADP+ <-> 2-Oxoglutarate + 2 H+ + NADPH  (cytosol)
   Genes: Acinetobacter_baumannii_AB_2008_15_71__.RAST.CDS.2747 or Acinetobacter_baumannii_AB_2008_15_71__.RAST.CDS.728 or Acinetobacter_baumannii_AB_2008_15_71__.RAST.CDS.2791 or Acinetobacter_baumannii_AB_2008_15_71__.RAST.CDS.2962
   MetaNetX MNXR5727

2. arabinose-5-phosphate isomerase, EC 5.3.1.13
   D-ribulose 5-phosphate(2-) <-> D-Arabinose 5-phosphate  (cytosol)
   Genes: Acinetobacter_baumannii_AB_2008_15_71__.RAST.CDS.621
   MetaNetX MNXR300

3. L-ribulose-5-phosphate 3-epimerase, EC 5.1.3.22, 5.-.-.-
   L-Ribulose 5-phosphate <-> L-Xylulose 5-phosphate  (cytosol)
   Genes: 1221260.3.18_38.peg
   MetaNetX MNXR5347

4. D-Xylonate hydro-lyase, EC 4.2.1.82
   D-Xylonate -> 2-Dehydro-3-deoxy-D-xylonate + H2O  (cytosol)
   Genes: Acinetobacter_baumannii_AB_2008_15_71__.RAST.CDS.2792
   MetaNetX MNXR8578

Genes: Acinetobacter_baumannii_AB_2008_15_71__.RAST.CDS.2747, Acinetobacter_baumannii_AB_2008_15_71__.RAST.CDS.728, Acinetobacter_baumannii_AB_2008_15_71__.RAST.CDS.2791, Acinetobacter_baumannii_AB_2008_15_71__.RAST.CDS.2962, Acinetobacter_baumannii_AB_2008_15_71__.RAST.CDS.621, 1221260.3.18_38.peg, Acinetobacter_baumannii_AB_2008_15_71__.RAST.CDS.2792

Subsystem: Pentose and glucuronate interconversions